Ca_iYZ766_16-Jun-2014 (riyeyan/iCac-F1ATPase): Transport Reaction
Organism: Clostridium acetobutylicum ATCC 824
112 reactions and 152 genes.

1. Propane 1 2 diol diffuse (12PPDex), EC 1.1.1.6
   Propane-1,2-diol [cytoplasm] -> Propane-1,2-diol [extracellular]

2. 15dap atp binding cassette (15DAPabc)
   Cadaverine [extracellular] + ATP [cytoplasm] + H2O [cytoplasm] -> Cadaverine [cytoplasm] + ADP [cytoplasm] + Orthophosphate [cytoplasm]
   Genes: CAC0837 and CAC0838 and CAC0839 and CAC0840

3. Aminobenzoate transporter (4ABZex)
   4-Aminobenzoate [extracellular] + H+ [extracellular] -> 4-Aminobenzoate [cytoplasm] + H+ [cytoplasm]

4. Acetate transporter (ACex)
   Acetate [cytoplasm] + H+ [cytoplasm] <-> Acetate [extracellular] + H+ [extracellular]

5. D GalNAc PTS R08366 (ACGALpts), EC 2.7.1.69
   N-Acetyl-D-galactosamine [extracellular] + Phosphoenolpyruvate [cytoplasm] -> N-Acetyl-D-galactosamine 6-phosphate [cytoplasm] + 2 H+ [cytoplasm] + Pyruvate [cytoplasm]
   Genes: CAC3087 and CAC1820 and CAC1457

6. D GlcNAc ABC casette (ACGAMabc)
   N-Acetyl-D-glucosamine [extracellular] + ATP [cytoplasm] + H2O [cytoplasm] -> N-Acetyl-D-glucosamine [cytoplasm] + ADP [cytoplasm] + H+ [cytoplasm] + Orthophosphate [cytoplasm]
   Genes: (CAC0662 and CAC0665) or (CAC0705 and CAC0704) or (CAC3672 and CAC3671)

7. N Acetylglucosamine phosphotransferase system (ACGAMpts)
   N-Acetyl-D-glucosamine [extracellular] + Phosphoenolpyruvate [cytoplasm] -> N-Acetyl-D-glucosamine 6-phosphate [cytoplasm] + 2 H+ [cytoplasm] + Pyruvate [cytoplasm]
   Genes: CAC3087 and CAC1820 and CAC1353 and CAC1354

8. Acetylene diffuse (ACLNex)
   Acetylene [cytoplasm] -> Acetylene [extracellular]

9. Acetone diffuse (ACTNex)
   Acetone [cytoplasm] -> Acetone [extracellular]

10. Acetoin diffuse (ACTOINabc)
   (S)-Acetoin [cytoplasm] + ATP [cytoplasm] + H2O [cytoplasm] -> (S)-Acetoin [extracellular] + ADP [cytoplasm] + Orthophosphate [cytoplasm]

11. D Alanine atp binding cassette (ALADabc)
   D-Alanine [extracellular] + ATP [cytoplasm] + H2O [cytoplasm] -> ADP [cytoplasm] + D-Alanine [cytoplasm] + Orthophosphate [cytoplasm]
   Genes: (CAC0378 and CAC0112) or (CAC0377 and CAC3620) or (CAC3327 and CAC3326) or (CAC0879 and CAC0878) or (CAC3619 and CAC3618)

12. L Alanine atp binding cassette (ALALabc)
   L-Alanine [extracellular] + ATP [cytoplasm] + H2O [cytoplasm] -> ADP [cytoplasm] + L-Alanine [cytoplasm] + Orthophosphate [cytoplasm]
   Genes: (CAC0378 and CAC0112) or (CAC0377 and CAC3620) or (CAC3327 and CAC3326) or (CAC0879 and CAC0878) or (CAC3619 and CAC3618)

13. L Arabinose atp binding cassette (ARABabc)
   L-Arabinose [extracellular] + ATP [cytoplasm] + H2O [cytoplasm] -> ADP [cytoplasm] + L-Arabinose [cytoplasm] + Orthophosphate [cytoplasm]
   Genes: (CAC0662 and CAC0665) or (CAC0705 and CAC0704) or (CAC3672 and CAC3671)

14. Arbutin phosphotransferase system (ARBTpts)
   Arbutin [extracellular] + Phosphoenolpyruvate [cytoplasm] -> Arbutin 6-phosphate [cytoplasm] + H+ [cytoplasm] + Pyruvate [cytoplasm]
   Genes: CAC3087 and CAC1820 and CAC0532

15. L Arginine atp binding cassette (ARGabc), EC 3.6.3.21
   L-Arginine [extracellular] + ATP [cytoplasm] + H2O [cytoplasm] -> ADP [cytoplasm] + L-Arginine [cytoplasm] + Orthophosphate [cytoplasm]
   Genes: (CAC0378 and CAC0112) or (CAC0377 and CAC3620) or (CAC3327 and CAC3326) or (CAC0879 and CAC0878) or (CAC3619 and CAC3618)

16. L Asparagine atp binding cassette (ASNabc)
   L-Asparagine [extracellular] + ATP [cytoplasm] + H2O [cytoplasm] -> ADP [cytoplasm] + L-Asparagine [cytoplasm] + Orthophosphate [cytoplasm]
   Genes: (CAC0378 and CAC0112) or (CAC0377 and CAC3620) or (CAC3327 and CAC3326) or (CAC0879 and CAC0878) or (CAC3619 and CAC3618)

17. L Aspartate atp binding cassette (ASPabc), EC 3.6.3.21
   L-Aspartate [extracellular] + ATP [cytoplasm] + H2O [cytoplasm] -> ADP [cytoplasm] + L-Aspartate [cytoplasm] + Orthophosphate [cytoplasm]
   Genes: (CAC0378 and CAC0112) or (CAC0377 and CAC3620) or (CAC3327 and CAC3326) or (CAC0879 and CAC0878) or (CAC3619 and CAC3618)

18. D Aspartate atp binding cassette (ASPDabc)
   D-Aspartate [extracellular] + ATP [cytoplasm] + H2O [cytoplasm] -> ADP [cytoplasm] + D-Aspartate [cytoplasm] + Orthophosphate [cytoplasm]
   Genes: (CAC0378 and CAC0112) or (CAC0377 and CAC3620) or (CAC3327 and CAC3326) or (CAC0879 and CAC0878) or (CAC3619 and CAC3618)

19. Biotin transporter (BTNex)
   Biotin [extracellular] + H+ [extracellular] -> Biotin [cytoplasm] + H+ [cytoplasm]

20. Butyrate transporter (BUTex)
   Butanoic acid [cytoplasm] + H+ [cytoplasm] <-> Butanoic acid [extracellular] + H+ [extracellular]

21. Butanol diffuse (BUTOHex)
   1-Butanol [cytoplasm] -> 1-Butanol [extracellular]

22. Ca permease (CA2ex)
   2 Calcium cation [extracellular] <-> 2 Calcium cation [cytoplasm]
   Genes: CAC1269

23. Cd permease (CD2ex)
   Cadmium cation [extracellular] <-> Cadmium cation [cytoplasm]
   Genes: CAC2241

24. Cellobiose pts (CELpts)
   Cellobiose [extracellular] + Phosphoenolpyruvate [cytoplasm] -> Cellobiose 6-phosphate [cytoplasm] + H+ [cytoplasm] + Pyruvate [cytoplasm]
   Genes: CAC3087 and CAC1820 and CAC0384 and CAC0383 and CAC0386

25. Choline transporter (CHOLex)
   Choline [extracellular] + H+ [extracellular] -> Choline [cytoplasm] + H+ [cytoplasm]

26. Chloride secondary transporter (CLex)
   Chloride ion [extracellular] + H+ [extracellular] <-> Chloride ion [cytoplasm] + H+ [cytoplasm]
   Genes: CAC0442

27. CO2 diffuse (CO2ex)
   CO2 [cytoplasm] <-> CO2 [extracellular]

28. Cobalt Ion Channels (COBALTex)
   Cobalt ion [extracellular] -> Cobalt ion [cytoplasm]
   Genes: CAC0294 and CAC1852

29. Cu ATPase (CU2ex)
   Copper [extracellular] -> Copper [cytoplasm]
   Genes: CAC3655

30. L Cysteine atp binding cassette (CYSabc), EC 3.6.3.21
   ATP [cytoplasm] + L-Cysteine [extracellular] + H2O [cytoplasm] -> ADP [cytoplasm] + L-Cysteine [cytoplasm] + Orthophosphate [cytoplasm]
   Genes: CAC3327 and CAC3326 and CAC3325

31. Diacetyl permease (DATLex)
   Diacetyl [cytoplasm] + H+ [cytoplasm] -> Diacetyl [extracellular] + H+ [extracellular]

32. Ethanolamine transporter (ETHAex)
   Ethanolamine [cytoplasm] + H+ [cytoplasm] <-> Ethanolamine [extracellular] + H+ [extracellular]
   Genes: CAC2719

33. Ethanol diffuse (ETOHex)
   Ethanol [cytoplasm] -> Ethanol [extracellular]

34. Fe2 unclassified (FE2ex)
   Fe2+ [extracellular] -> Fe2+ [cytoplasm]
   Genes: CAC0448 and CAC1031

35. Fe3 permease (FE3ex)
   Fe3+ [extracellular] -> Fe3+ [cytoplasm]
   Genes: (CAC1988 and CAC1989 and CAC1990) or (CAC2441 and CAC2442 and CAC2443)

36. Formate transporter (FORex)
   Formate [cytoplasm] + H+ [cytoplasm] <-> Formate [extracellular] + H+ [extracellular]

37. D Fructose phosphotransferase system (FRU1pts)
   D-Fructose [extracellular] + Phosphoenolpyruvate [cytoplasm] -> D-Fructose 1-phosphate [cytoplasm] + H+ [cytoplasm] + Pyruvate [cytoplasm]
   Genes: CAC3087 and CAC1820 and CAC0233 and CAC0234 and CAC1457 and CAC1458 and CAC1459 and CAC1460 and ((CAC2956 and CAC2957) or CAC2958)

38. D Fructose pts (FRU2pts)
   D-Fructose [extracellular] + Phosphoenolpyruvate [cytoplasm] -> D-Fructose 6-phosphate [cytoplasm] + H+ [cytoplasm] + Pyruvate [cytoplasm]
   Genes: CAC3087 and CAC1820 and ((CAC1457 and CAC1458 and CAC1459 and CAC1460) or CAP0067 or (CAC0233 and CAC0234))

39. D Fructose atp binding cassette (FRUabc)
   ATP [cytoplasm] + D-Fructose [extracellular] + H2O [cytoplasm] -> ADP [cytoplasm] + D-Fructose [cytoplasm] + Orthophosphate [cytoplasm]
   Genes: (CAC3672 and CAC3671) or (CAC0704 and CAC0703) or CAC0665 or CAC0662

40. D Fructose permease (FRUex)
   D-Fructose [extracellular] + H+ [extracellular] -> D-Fructose [cytoplasm] + H+ [cytoplasm]
   Genes: CAC3422 or CAC0428 or CAC0666

41. Fumarate secondary transporter (FUMex)
   Fumarate [extracellular] + 2 H+ [extracellular] -> Fumarate [cytoplasm] + 2 H+ [cytoplasm]
   Genes: CAC3500

42. D Galactosamine phosphotransferase system (GALNpts), EC 2.7.1.69
   D-Galactosamine [extracellular] + Phosphoenolpyruvate [cytoplasm] -> D-Galactosamine 6-phosphate [cytoplasm] + H+ [cytoplasm] + Pyruvate [cytoplasm]
   Genes: CAC3087 and CAC1820 and CAC1457

43. D galactose pts (GALpts)
   D-Galactose [extracellular] + Phosphoenolpyruvate [cytoplasm] -> D-Galactose 6-phosphate [cytoplasm] + H+ [cytoplasm] + Pyruvate [cytoplasm]
   Genes: CAC3073 or CAC2330

44. Galactitol phosphotransferase system (GALTpts)
   Galactitol [extracellular] + Phosphoenolpyruvate [cytoplasm] -> Galactitol 1-phosphate [cytoplasm] + H+ [cytoplasm] + Pyruvate [cytoplasm]
   Genes: CAC3087 and CAC1820 and ((CAC2956 and CAC2957) or CAC2958)

45. Galacturonate abc system (GALURabc)
   ATP [cytoplasm] + D-Galacturonate [extracellular] + H2O [cytoplasm] -> ADP [cytoplasm] + D-Galacturonate [cytoplasm] + Orthophosphate [cytoplasm]
   Genes: CAC3087 and CAC1820 and ((CAC0570 or CAC1354 or CAC2995 or CAC3427) and CAC3425)

46. D Glucose atp binding cassette (GLCabc), EC 3.6.3.17
   ATP [cytoplasm] + D-Glucose [extracellular] + H2O [cytoplasm] -> ADP [cytoplasm] + D-Glucose [cytoplasm] + Orthophosphate [cytoplasm]
   Genes: CAC0703 and CAC0704 and CAC0705 and CAC1351

47. Gluconate secondary transporter (GLCNex)
   D-Gluconic acid [cytoplasm] + H+ [cytoplasm] -> D-Gluconic acid [extracellular] + H+ [extracellular]
   Genes: CAC2835 or CAC3605

48. D Glucose phosphotransferase system (GLCpts)
   D-Glucose [extracellular] + Phosphoenolpyruvate [cytoplasm] -> D-Glucose 6-phosphate [cytoplasm] + H+ [cytoplasm] + Pyruvate [cytoplasm]
   Genes: CAC3087 and CAC1820 and ((CAC0570 or CAC1354 or CAC2995 or CAC3427) and CAC3425)

49. Glutamine atp binding cassette (GLNabc), EC 3.6.3.21
   ATP [cytoplasm] + L-Glutamine [extracellular] + H2O [cytoplasm] -> ADP [cytoplasm] + L-Glutamine [cytoplasm] + Orthophosphate [cytoplasm]
   Genes: (CAC0378 and CAC0112) or (CAC0377 and CAC3620) or (CAC3327 and CAC3326) or (CAC0879 and CAC0878) or (CAC3619 and CAC3618)

50. Glutamate H secondary transporter (GLUex)
   L-Glutamate [extracellular] + H+ [extracellular] -> L-Glutamate [cytoplasm] + H+ [cytoplasm]
   Genes: CAC1783

51. Glycine atp binding cassette (GLYabc)
   ADP [cytoplasm] + Glycine [extracellular] + Orthophosphate [cytoplasm] -> ATP [cytoplasm] + Glycine [cytoplasm] + H2O [cytoplasm]
   Genes: (CAC3618 and CAC3619) or (CAC0878 and CAC0879) or (CAC3326 and CAC3327)

52. Glycerol 3 Phosphate atp binding cassette (GLYC3Pabc), EC 3.6.3.20
   ATP [cytoplasm] + sn-Glycerol 3-phosphate [extracellular] + H2O [cytoplasm] -> ADP [cytoplasm] + sn-Glycerol 3-phosphate [cytoplasm] + H+ [cytoplasm] + Orthophosphate [cytoplasm]
   Genes: CAC0427 and CAC0428 and CAC0429

53. Glycerol Ion Channels (GLYCex)
   Glycerol [extracellular] <-> Glycerol [cytoplasm]
   Genes: CAC1319 or CAC0770 or CAC0428 or CAC0666 or CAC3422 or CAC3670 or CAC1339 or CAC1530 or CAC0770

54. H2 diffuse (H2ex)
   Hydrogen [cytoplasm] <-> Hydrogen [extracellular]

55. H2O diffuse (H2Oex)
   H2O [cytoplasm] <-> H2O [extracellular]

56. Proton ABC R00086 (Habc), EC 3.6.3.14
   ATP [cytoplasm] + H2O [cytoplasm] + 3 H+ [cytoplasm] <-> ADP [cytoplasm] + 3 H+ [extracellular] + Orthophosphate [cytoplasm]
   Genes: CAC2864 and CAC2865 and CAC2866 and CAC2867 and CAC2868 and CAC2869 and CAC2870 and CAC2871 and CAC2159

57. L histidine transport via ABC system (HISabc), EC 3.6.3.21
   ATP [cytoplasm] + H2O [cytoplasm] + L-Histidine [extracellular] -> ADP [cytoplasm] + L-Histidine [cytoplasm] + Orthophosphate [cytoplasm]

58. Isoleucine transporter (ILEex)
   H+ [extracellular] + L-Isoleucine [extracellular] -> H+ [cytoplasm] + L-Isoleucine [cytoplasm]
   Genes: CAC1610 or CAC1472 or CAC0852 or CAC3347 or CAC0727

59. Potassium permease (Kex)
   H+ [extracellular] + Potassium cation [extracellular] <-> H+ [cytoplasm] + Potassium cation [cytoplasm]
   Genes: (CAC3680 and CAC3681 and CAC3682) or CAC1269 or CAC2137 or CAC2241

60. S Lactate transporter (LAC2ex)
   H+ [cytoplasm] + (S)-Lactate [cytoplasm] -> H+ [extracellular] + (S)-Lactate [extracellular]

61. Lactose phosphotransferase system (LCTSpts)
   Lactose [extracellular] + Phosphoenolpyruvate [cytoplasm] -> H+ [cytoplasm] + Lactose 6-phosphate [cytoplasm] + Pyruvate [cytoplasm]
   Genes: CAC3087 and CAC1820 and CAC2964 and CAC2965

62. Leucine transporter (LEUex)
   H+ [extracellular] + L-Leucine [extracellular] -> H+ [cytoplasm] + L-Leucine [cytoplasm]
   Genes: CAC1472 or CAC0852 or CAC3347 or CAC0727

63. Lysine transporter (LYSex)
   H+ [cytoplasm] + L-Lysine [cytoplasm] -> H+ [extracellular] + L-Lysine [extracellular]
   Genes: CAC1472 or CAC0852 or CAC3347 or CAC0727 or CAC3164 or CAC2593

64. Malate transporter (MALex)
   H+ [cytoplasm] + (S)-Malate [cytoplasm] -> H+ [extracellular] + (S)-Malate [extracellular]
   Genes: CAC0366 or CAC2949

65. Maltose atp binding cassette (MALTabc), EC 3.6.3.19
   ATP [cytoplasm] + H2O [cytoplasm] + Maltose [extracellular] -> ADP [cytoplasm] + Maltose [cytoplasm] + Orthophosphate [cytoplasm]

66. Maltose phosphotransferase system (MALTpts), EC 2.7.1.69
   Maltose [extracellular] + Phosphoenolpyruvate [cytoplasm] -> H+ [cytoplasm] + Maltose 6-phosphate [cytoplasm] + Pyruvate [cytoplasm]
   Genes: CAC3087 and CAC1820 and (CAC0570 or CAC1354 or CAC2995 or CAC3427)

67. Mannose phosphotransferase system (MANpts)
   D-Mannose [extracellular] + Phosphoenolpyruvate [cytoplasm] -> H+ [cytoplasm] + D-Mannose 6-phosphate [cytoplasm] + Pyruvate [cytoplasm]
   Genes: CAC3087 and CAC1820 and (CAC1458 or CAP0066) and CAP0067 and CAP0068

68. Methionine atp binding cassette (METabc)
   ATP [cytoplasm] + H2O [cytoplasm] + L-Methionine [extracellular] -> ADP [cytoplasm] + L-Methionine [cytoplasm] + Orthophosphate [cytoplasm]
   Genes: CAC0984 and CAC0985 and CAC0986

69. Magnesium Ion Channels (MG2ex)
   Magnesium cation [extracellular] -> Magnesium cation [cytoplasm]
   Genes: CAC0294 or CAC1852 or CAC0684

70. Manganese secondary transporter (MN2ex)
   H+ [extracellular] + Manganese [extracellular] -> H+ [cytoplasm] + Manganese [cytoplasm]
   Genes: CAP0063 or CAC0628 or CAC0685 or CAC3329

71. Mannitol phosphotransferase system (MNLpts)
   Mannitol [extracellular] + Phosphoenolpyruvate [cytoplasm] -> H+ [cytoplasm] + D-Mannitol 1-phosphate [cytoplasm] + Pyruvate [cytoplasm]
   Genes: CAC3087 and CAC1820 and CAC0154 and CAC0156

72. Nitrogen diffuse (N2ex)
   Nitrogen [cytoplasm] <-> Nitrogen [extracellular]

73. Ammonia Ion Channel (NH42ex)
   Ammonia [extracellular] -> Ammonia [cytoplasm]
   Genes: CAC0682

74. Ammonia Ion Channel (NH4ex)
   H+ [extracellular] + 2 Ammonia [extracellular] -> H+ [cytoplasm] + 2 Ammonia [cytoplasm]
   Genes: CAC0682

75. EX Nitrite diffusion (NO2ex)
   Nitrite [extracellular] -> Nitrite [cytoplasm]

76. Nitrate atp binding cassette (NO3abc)
   ATP [cytoplasm] + H2O [cytoplasm] + Nitrate [extracellular] -> ADP [cytoplasm] + Nitrate [cytoplasm] + Orthophosphate [cytoplasm]
   Genes: (CAC0106 or CAC0620 or CAC1400) and (CAC0108 or CAC0618 or CAC1399) and (CAC0107 or CAC0619 or CAC1401)

77. Nitrate permease (NO3ex)
   Nitrate [extracellular] -> Nitrate [cytoplasm]

78. L Phenylalanine atp binding cassette (PHEabc)
   ATP [cytoplasm] + H2O [cytoplasm] + L-Phenylalanine [extracellular] -> ADP [cytoplasm] + L-Phenylalanine [cytoplasm] + Orthophosphate [cytoplasm]
   Genes: (CAC0378 and CAC0112) or (CAC0377 and CAC3620) or (CAC3327 and CAC3326) or (CAC0879 and CAC0878) or (CAC3619 and CAC3618)

79. Phosphate secondary transporter (PI2ex)
   H+ [extracellular] + Orthophosphate [extracellular] -> H+ [cytoplasm] + Orthophosphate [cytoplasm]
   Genes: CAC3093 and CAC3094 and CAC1705 and CAC1706 and CAC1707 and CAC1708

80. Phosphate atp binding cassette (PIabc), EC 3.6.3.27
   ATP [cytoplasm] + H2O [cytoplasm] + Orthophosphate [extracellular] -> ADP [cytoplasm] + 2 Orthophosphate [cytoplasm]
   Genes: CAC1705 and CAC1706 and CAC1707 and CAC1708

81. Phosphate secondary transporter (PIex)
   Orthophosphate [extracellular] -> Orthophosphate [cytoplasm]
   Genes: CAC3093

82. Propanoate transporter (PPAex)
   H+ [cytoplasm] + Propanoate [cytoplasm] -> H+ [extracellular] + Propanoate [extracellular]

83. Proline atp binding cassette (PROabc)
   ATP [cytoplasm] + H2O [cytoplasm] + L-Proline [extracellular] -> ADP [cytoplasm] + Orthophosphate [cytoplasm] + L-Proline [cytoplasm]
   Genes: CAC1474 and (CAC2849 or CAC1473 or CAC1476) and (CAC1475 or CAC2950)

84. Putrescine atp binding cassette (PTRCabc), EC 3.6.3.31
   ATP [cytoplasm] + H2O [cytoplasm] + Putrescine [extracellular] -> ADP [cytoplasm] + Orthophosphate [cytoplasm] + Putrescine [cytoplasm]
   Genes: CAC0837 and CAC0838 and CAC0839 and CAC0840

85. pyruvate reversible transport via proton symport periplasm (PYRex)
   H+ [extracellular] + Pyruvate [extracellular] -> H+ [cytoplasm] + Pyruvate [cytoplasm]

86. D Ribulose atp binding cassette (RBLabc)
   ATP [cytoplasm] + H2O [cytoplasm] + L-Ribulose [extracellular] -> ADP [cytoplasm] + Orthophosphate [cytoplasm] + L-Ribulose [cytoplasm]
   Genes: (CAC0662 and CAC0665) or (CAC0705 and CAC0704) or (CAC3672 and CAC3671)

87. Salicin phosphotransferase system (SALNpts), EC 2.7.1.69
   Phosphoenolpyruvate [cytoplasm] + Salicin [extracellular] -> H+ [cytoplasm] + Pyruvate [cytoplasm] + Salicin 6-phosphate [cytoplasm]
   Genes: CAC3087 and CAC1820 and (CAC0570 or CAC1354 or CAC2995 or CAC3427)

88. D-sorbitol transport via PEP:Pyr PTS (SBTpts)
   Phosphoenolpyruvate [cytoplasm] + D-Sorbitol [extracellular] -> H+ [cytoplasm] + Pyruvate [cytoplasm] + Sorbitol 6-phosphate [cytoplasm]

89. L Serine atp binding cassette (SERabc)
   ATP [cytoplasm] + H2O [cytoplasm] + L-Serine [extracellular] -> ADP [cytoplasm] + Orthophosphate [cytoplasm] + L-Serine [cytoplasm]
   Genes: (CAC0378 and CAC0112) or (CAC0377 and CAC3620) or (CAC3327 and CAC3326) or (CAC0879 and CAC0878) or (CAC3619 and CAC3618)

90. Sulfate atp binding cassette (SO4abc)
   ATP [cytoplasm] + H2O [cytoplasm] + Sulfate [extracellular] -> ADP [cytoplasm] + Orthophosphate [cytoplasm] + Sulfate [cytoplasm]
   Genes: CAC0107 and CAC0106 and CAC0108

91. Spermine atp binding cassette (SPMabc)
   ATP [cytoplasm] + H2O [cytoplasm] + Spermine [extracellular] -> ADP [cytoplasm] + Orthophosphate [cytoplasm] + Spermine [cytoplasm]
   Genes: CAC0837 and CAC0838 and CAC0839 and CAC0840

92. Spermidine atp binding cassette (SPMDabc), EC 3.6.3.31
   ATP [cytoplasm] + H2O [cytoplasm] + Spermidine [extracellular] -> ADP [cytoplasm] + Orthophosphate [cytoplasm] + Spermidine [cytoplasm]
   Genes: CAC0837 and CAC0838 and CAC0839 and CAC0840

93. Succinate secondary transporter (SUCCex)
   3 H+ [cytoplasm] + Succinate [cytoplasm] <-> 2 H+ [extracellular] + Succinate [extracellular]
   Genes: CAC3500

94. Sucrose atp binding cassette (SUCRabc)
   ATP [cytoplasm] + H2O [cytoplasm] + Sucrose [extracellular] -> ADP [cytoplasm] + Orthophosphate [cytoplasm] + Sucrose [cytoplasm]
   Genes: CAC0423

95. Sucrose phosphotransferase system (SUCRpts), EC 2.7.1.69
   Phosphoenolpyruvate [cytoplasm] + Sucrose [extracellular] -> H+ [cytoplasm] + Pyruvate [cytoplasm] + Sucrose 6-phosphate [cytoplasm]
   Genes: CAC3087 and CAC1820 and CAC0154 and CAC0156 and CAC0233 and CAC0234 and CAC0383 and CAC0384 and CAC0423 and CAC0532 and CAC0570 and CAC1353 and CAC1354 and CAC1407 and CAC1457 and CAC1458 and CAC2957 and CAC2958 and CAC2964 and CAC2965 and CAC2995 and CAC3425 and CAC3427 and CAP0066

96. Thiamine secondary transporter (THMex)
   Thiamine [extracellular] -> Thiamine [cytoplasm]

97. Threonine transporter (THRex)
   H+ [cytoplasm] + L-Threonine [extracellular] -> H+ [extracellular] + L-Threonine [cytoplasm]
   Genes: CAC1472 or CAC0852 or CAC3347 or CAC0727

98. Trehalose phosphotransferase system (TREpts), EC 2.7.1.69
   Phosphoenolpyruvate [cytoplasm] + alpha,alpha-Trehalose [extracellular] -> H+ [cytoplasm] + Pyruvate [cytoplasm] + alpha,alpha'-Trehalose 6-phosphate [cytoplasm]
   Genes: CAC3087 and CAC1820 and (CAC0570 or CAC1354 or CAC2995 or CAC3427)

99. Tryptophan transporter (TRPex), EC 4.2.1.20
   L-Tryptophan [extracellular] -> L-Tryptophan [cytoplasm]
   Genes: CAC3617

100. L Tyrosine atp binding cassette (TYRabc)
   ATP [cytoplasm] + H2O [cytoplasm] + L-Tyrosine [extracellular] -> ADP [cytoplasm] + Orthophosphate [cytoplasm] + L-Tyrosine [cytoplasm]
   Genes: (CAC0378 and CAC0112) or (CAC0377 and CAC3620) or (CAC3327 and CAC3326) or (CAC0879 and CAC0878) or (CAC3619 and CAC3618)

101. Uracil secondary transporter (URAex)
   H+ [extracellular] + Uracil [extracellular] -> H+ [cytoplasm] + Uracil [cytoplasm]
   Genes: CAC2112 or CAC2772 or CAC2820

102. Urea diffuse (UREAex)
   Urea [cytoplasm] <-> Urea [extracellular]

103. Valine abc transporter (VALabc)
   ATP [cytoplasm] + H2O [cytoplasm] + Valine [extracellular] -> ADP [cytoplasm] + Orthophosphate [cytoplasm] + Valine [cytoplasm]
   Genes: CAC1610 or CAC1472 or CAC0852 or CAC3347 or CAC0727

104. Xanthine secondary transporter (XAN1ex)
   H+ [extracellular] + Xanthine [extracellular] -> H+ [cytoplasm] + Xanthine [cytoplasm]
   Genes: CAC0872 or CAC2772 or CAC2820

105. Xanthine secondary transporter (XAN2ex)
   Uracil [extracellular] + Xanthine [extracellular] -> Uracil [cytoplasm] + Xanthine [cytoplasm]
   Genes: CAC2772 or CAC2820

106. Xylose abc transporter (XYLabc)
   ATP [cytoplasm] + H2O [extracellular] + D-Xylose [extracellular] -> ADP [cytoplasm] + Orthophosphate [cytoplasm] + D-Xylose [cytoplasm]
   Genes: CAC1345 or CAC0428 or CAC0666 or CAC3422 or CAC3670 or CAC1339 or CAC1530

107. Zinc permease (ZN2ex)
   Zinc cation [extracellular] <-> Zinc cation [cytoplasm]
   Genes: CAC2877 and CAC2878 and CAC2836 and CAC1593

108. Na atp binding cassette (NAabc)
   ATP [cytoplasm] + H2O [cytoplasm] + Sodium cation [cytoplasm] -> ADP [cytoplasm] + Sodium cation [extracellular] + Orthophosphate [cytoplasm]
   Genes: CAC3550 and CAC3551

109. Inorganic Phosphate Transporter (PiT) (NAPIex)
   Sodium cation [extracellular] + Orthophosphate [cytoplasm] -> Sodium cation [cytoplasm] + Orthophosphate [extracellular]
   Genes: CAC3093

110. Divalent Anion:Na+ Symporter (DASS) Na+ 2-oxoglurate (NAAKGex)
   2-Oxoglutarate [cytoplasm] + Sodium cation [cytoplasm] -> 2-Oxoglutarate [extracellular] + Sodium cation [extracellular]
   Genes: CAC1590

111. Na secondary transporter (NAex)
   3 H+ [extracellular] + 2 Sodium cation [cytoplasm] -> 3 H+ [cytoplasm] + 2 Sodium cation [extracellular]
   Genes: CAC0444 or CAC0744 or CAP0140

112. Divalent Anion:Na+ Symporter (DASS) Na+ malate (NAMALex)
   (S)-Malate [cytoplasm] + Sodium cation [cytoplasm] -> (S)-Malate [extracellular] + Sodium cation [extracellular]
   Genes: CAC1590